Pathway: Metabolic pathways - Stenotrophomonas acidaminiphila (part 1 of 8)
KEGG pathway sacz01100
Organism: Stenotrophomonas acidaminiphila (Prokaryotes > Bacteria > other Gammaproteobacteria > Stenotrophomonas)
Derived from the reference map by orthology, which does not show that the pathway is active here.
Class: Pathway map

Fatty acid biosynthesis, elongation (module M00083, complete in this genome):
Step 1: Acetyl-[acyl-carrier protein] + Malonyl-[acyl-carrier protein] <=> Acetoacetyl-[acp]. Acetyl-[acyl-carrier protein] + Malonyl-[acyl-carrier protein] <=> Acetoacetyl-[acp] + CO2 + Acyl-carrier protein (R04355, EC 2.3.1.179, 2.3.1.41). Catalysed by 3-oxoacyl-[acyl-carrier-protein] synthase I: fabB (AOT14_05850), AOT14_35710; 3-oxoacyl-[acyl-carrier-protein] synthase II: fabF (AOT14_10310).
Step 2: Acetoacetyl-[acp] <=> (3R)-3-Hydroxybutanoyl-[acyl-carrier protein]. (3R)-3-Hydroxybutanoyl-[acyl-carrier protein] + NADP+ <=> Acetoacetyl-[acp] + NADPH + H+ (R04533, EC 1.1.1.100). Catalysed by 3-oxoacyl-[acyl-carrier protein] reductase: fabG_1 (AOT14_06310), fabG_2 (AOT14_10290), fabG_4 (AOT14_35740).
Step 3: (3R)-3-Hydroxybutanoyl-[acyl-carrier protein] <=> But-2-enoyl-[acyl-carrier protein]. (3R)-3-Hydroxybutanoyl-[acyl-carrier protein] <=> But-2-enoyl-[acyl-carrier protein] + H2O (R04428, EC 4.2.1.59). Catalysed by 3-hydroxyacyl-[acyl-carrier protein] dehydratase / trans-2-decenoyl-[acyl-carrier protein] isomerase: fabA (AOT14_05860); 3-hydroxyacyl-[acyl-carrier-protein] dehydratase: fabZ (AOT14_24910).
Step 4: But-2-enoyl-[acyl-carrier protein] <=> Butyryl-[acp]. Butyryl-[acp] + NAD+ <=> But-2-enoyl-[acyl-carrier protein] + NADH + H+ (R04429, EC 1.3.1.9). Catalysed by enoyl-[acyl-carrier protein] reductase / trans-2-enoyl-CoA reductase (NAD+): AOT14_16980.
Step 5: Butyryl-[acp] + Malonyl-[acyl-carrier protein] <=> 3-Oxohexanoyl-[acp]. Butyryl-[acp] + Malonyl-[acyl-carrier protein] <=> 3-Oxohexanoyl-[acp] + CO2 + Acyl-carrier protein (R04952, EC 2.3.1.179, 2.3.1.41). Catalysed by 3-oxoacyl-[acyl-carrier-protein] synthase I: fabB, AOT14_35710; 3-oxoacyl-[acyl-carrier-protein] synthase II: fabF.
Step 6: 3-Oxohexanoyl-[acp] <=> (3R)-3-Hydroxyhexanoyl-[acyl-carrier protein]. (3R)-3-Hydroxyhexanoyl-[acyl-carrier protein] + NADP+ <=> 3-Oxohexanoyl-[acp] + NADPH + H+ (R04953, EC 1.1.1.100). Catalysed by 3-oxoacyl-[acyl-carrier protein] reductase: fabG_1, fabG_2, fabG_4.
Step 7: (3R)-3-Hydroxyhexanoyl-[acyl-carrier protein] <=> trans-Hex-2-enoyl-[acp]. (3R)-3-Hydroxyhexanoyl-[acyl-carrier protein] <=> trans-Hex-2-enoyl-[acp] + H2O (R04954, EC 4.2.1.59). Catalysed by 3-hydroxyacyl-[acyl-carrier protein] dehydratase / trans-2-decenoyl-[acyl-carrier protein] isomerase: fabA; 3-hydroxyacyl-[acyl-carrier-protein] dehydratase: fabZ.
Step 8: trans-Hex-2-enoyl-[acp] <=> Hexanoyl-[acp]. Hexanoyl-[acp] + NAD+ <=> trans-Hex-2-enoyl-[acp] + NADH + H+ (R04955, EC 1.3.1.9). Catalysed by enoyl-[acyl-carrier protein] reductase / trans-2-enoyl-CoA reductase (NAD+): AOT14_16980.
Step 9: Hexanoyl-[acp] + Malonyl-[acyl-carrier protein] <=> 3-Oxooctanoyl-[acp]. Hexanoyl-[acp] + Malonyl-[acyl-carrier protein] <=> 3-Oxooctanoyl-[acp] + CO2 + Acyl-carrier protein (R04957, EC 2.3.1.179, 2.3.1.41). Catalysed by 3-oxoacyl-[acyl-carrier-protein] synthase I: fabB, AOT14_35710; 3-oxoacyl-[acyl-carrier-protein] synthase II: fabF.
Step 10: 3-Oxooctanoyl-[acp] <=> (3R)-3-Hydroxyoctanoyl-[acyl-carrier protein]. (3R)-3-Hydroxyoctanoyl-[acyl-carrier protein] + NADP+ <=> 3-Oxooctanoyl-[acp] + NADPH + H+ (R04536, EC 1.1.1.100). Catalysed by 3-oxoacyl-[acyl-carrier protein] reductase: fabG_1, fabG_2, fabG_4.
Step 11: (3R)-3-Hydroxyoctanoyl-[acyl-carrier protein] <=> trans-Oct-2-enoyl-[acp]. (3R)-3-Hydroxyoctanoyl-[acyl-carrier protein] <=> trans-Oct-2-enoyl-[acp] + H2O (R04537, EC 4.2.1.59). Catalysed by 3-hydroxyacyl-[acyl-carrier protein] dehydratase / trans-2-decenoyl-[acyl-carrier protein] isomerase: fabA; 3-hydroxyacyl-[acyl-carrier-protein] dehydratase: fabZ.
Step 12: trans-Oct-2-enoyl-[acp] <=> Octanoyl-[acp]. Octanoyl-[acp] + NAD+ <=> trans-Oct-2-enoyl-[acp] + NADH + H+ (R04958, EC 1.3.1.9). Catalysed by enoyl-[acyl-carrier protein] reductase / trans-2-enoyl-CoA reductase (NAD+): AOT14_16980.
Step 13: Octanoyl-[acp] + Malonyl-[acyl-carrier protein] <=> 3-Oxodecanoyl-[acp]. Octanoyl-[acp] + Malonyl-[acyl-carrier protein] <=> 3-Oxodecanoyl-[acp] + CO2 + Acyl-carrier protein (R04960, EC 2.3.1.179, 2.3.1.41). Catalysed by 3-oxoacyl-[acyl-carrier-protein] synthase I: fabB, AOT14_35710; 3-oxoacyl-[acyl-carrier-protein] synthase II: fabF.
Step 14: 3-Oxodecanoyl-[acp] <=> (3R)-3-Hydroxydecanoyl-[acyl-carrier protein]. (3R)-3-Hydroxydecanoyl-[acyl-carrier protein] + NADP+ <=> 3-Oxodecanoyl-[acp] + NADPH (R04534, EC 1.1.1.100). Catalysed by 3-oxoacyl-[acyl-carrier protein] reductase: fabG_1, fabG_2, fabG_4.
Step 15: (3R)-3-Hydroxydecanoyl-[acyl-carrier protein] <=> trans-Dec-2-enoyl-[acp]. (3R)-3-Hydroxydecanoyl-[acyl-carrier protein] <=> trans-Dec-2-enoyl-[acp] + H2O (R04535, EC 4.2.1.59). Catalysed by 3-hydroxyacyl-[acyl-carrier protein] dehydratase / trans-2-decenoyl-[acyl-carrier protein] isomerase: fabA; 3-hydroxyacyl-[acyl-carrier-protein] dehydratase: fabZ.
Step 16: trans-Dec-2-enoyl-[acp] <=> Decanoyl-[acp]. Decanoyl-[acp] + NAD+ <=> trans-Dec-2-enoyl-[acp] + NADH + H+ (R04961, EC 1.3.1.9). Catalysed by enoyl-[acyl-carrier protein] reductase / trans-2-enoyl-CoA reductase (NAD+): AOT14_16980.
Step 17: Decanoyl-[acp] + Malonyl-[acyl-carrier protein] <=> 3-Oxododecanoyl-[acp]. Decanoyl-[acp] + Malonyl-[acyl-carrier protein] <=> 3-Oxododecanoyl-[acp] + CO2 + Acyl-carrier protein (R04963, EC 2.3.1.179, 2.3.1.41). Catalysed by 3-oxoacyl-[acyl-carrier-protein] synthase I: fabB, AOT14_35710; 3-oxoacyl-[acyl-carrier-protein] synthase II: fabF.
Step 18: 3-Oxododecanoyl-[acp] <=> (3R)-3-Hydroxydodecanoyl-[acyl-carrier protein]. (3R)-3-Hydroxydodecanoyl-[acyl-carrier protein] + NADP+ <=> 3-Oxododecanoyl-[acp] + NADPH + H+ (R04964, EC 1.1.1.100). Catalysed by 3-oxoacyl-[acyl-carrier protein] reductase: fabG_1, fabG_2, fabG_4.
Step 19: (3R)-3-Hydroxydodecanoyl-[acyl-carrier protein] <=> trans-Dodec-2-enoyl-[acp]. (3R)-3-Hydroxydodecanoyl-[acyl-carrier protein] <=> trans-Dodec-2-enoyl-[acp] + H2O (R04965, EC 4.2.1.59). Catalysed by 3-hydroxyacyl-[acyl-carrier protein] dehydratase / trans-2-decenoyl-[acyl-carrier protein] isomerase: fabA; 3-hydroxyacyl-[acyl-carrier-protein] dehydratase: fabZ.
Step 20: trans-Dodec-2-enoyl-[acp] <=> Dodecanoyl-[acyl-carrier protein]. Dodecanoyl-[acyl-carrier protein] + NAD+ <=> trans-Dodec-2-enoyl-[acp] + NADH + H+ (R04724, EC 1.3.1.9). Catalysed by enoyl-[acyl-carrier protein] reductase / trans-2-enoyl-CoA reductase (NAD+): AOT14_16980.
Step 21: Dodecanoyl-[acyl-carrier protein] + Malonyl-[acyl-carrier protein] <=> 3-Oxotetradecanoyl-[acp]. Dodecanoyl-[acyl-carrier protein] + Malonyl-[acyl-carrier protein] <=> 3-Oxotetradecanoyl-[acp] + CO2 + Acyl-carrier protein (R04726, EC 2.3.1.179, 2.3.1.41). Catalysed by 3-oxoacyl-[acyl-carrier-protein] synthase I: fabB, AOT14_35710; 3-oxoacyl-[acyl-carrier-protein] synthase II: fabF.
Step 22: 3-Oxotetradecanoyl-[acp] <=> (3R)-3-Hydroxytetradecanoyl-[acyl-carrier protein]. (3R)-3-Hydroxytetradecanoyl-[acyl-carrier protein] + NADP+ <=> 3-Oxotetradecanoyl-[acp] + NADPH + H+ (R04566, EC 1.1.1.100). Catalysed by 3-oxoacyl-[acyl-carrier protein] reductase: fabG_1, fabG_2, fabG_4.
Step 23: (3R)-3-Hydroxytetradecanoyl-[acyl-carrier protein] <=> trans-Tetradec-2-enoyl-[acp]. (3R)-3-Hydroxytetradecanoyl-[acyl-carrier protein] <=> trans-Tetradec-2-enoyl-[acp] + H2O (R04568, EC 4.2.1.59). Catalysed by 3-hydroxyacyl-[acyl-carrier protein] dehydratase / trans-2-decenoyl-[acyl-carrier protein] isomerase: fabA; 3-hydroxyacyl-[acyl-carrier-protein] dehydratase: fabZ.
Step 24: trans-Tetradec-2-enoyl-[acp] <=> Tetradecanoyl-[acp]. Tetradecanoyl-[acp] + NAD+ <=> trans-Tetradec-2-enoyl-[acp] + NADH + H+ (R04966, EC 1.3.1.9). Catalysed by enoyl-[acyl-carrier protein] reductase / trans-2-enoyl-CoA reductase (NAD+): AOT14_16980.
Step 25: Tetradecanoyl-[acp] + Malonyl-[acyl-carrier protein] <=> 3-Oxohexadecanoyl-[acp]. Tetradecanoyl-[acp] + Malonyl-[acyl-carrier protein] <=> 3-Oxohexadecanoyl-[acp] + CO2 + Acyl-carrier protein (R04968, EC 2.3.1.179, 2.3.1.41). Catalysed by 3-oxoacyl-[acyl-carrier-protein] synthase I: fabB, AOT14_35710; 3-oxoacyl-[acyl-carrier-protein] synthase II: fabF.
Step 26: 3-Oxohexadecanoyl-[acp] <=> (3R)-3-Hydroxypalmitoyl-[acyl-carrier protein]. (3R)-3-Hydroxypalmitoyl-[acyl-carrier protein] + NADP+ <=> 3-Oxohexadecanoyl-[acp] + NADPH + H+ (R04543, EC 1.1.1.100). Catalysed by 3-oxoacyl-[acyl-carrier protein] reductase: fabG_1, fabG_2, fabG_4.
Step 27: (3R)-3-Hydroxypalmitoyl-[acyl-carrier protein] <=> trans-Hexadec-2-enoyl-[acp]. (3R)-3-Hydroxypalmitoyl-[acyl-carrier protein] <=> trans-Hexadec-2-enoyl-[acp] + H2O (R04544, EC 4.2.1.59). Catalysed by 3-hydroxyacyl-[acyl-carrier protein] dehydratase / trans-2-decenoyl-[acyl-carrier protein] isomerase: fabA; 3-hydroxyacyl-[acyl-carrier-protein] dehydratase: fabZ.
Step 28: trans-Hexadec-2-enoyl-[acp] <=> Hexadecanoyl-[acp]. Hexadecanoyl-[acp] + NAD+ <=> trans-Hexadec-2-enoyl-[acp] + NADH + H+ (R04969, EC 1.3.1.9). Catalysed by enoyl-[acyl-carrier protein] reductase / trans-2-enoyl-CoA reductase (NAD+): AOT14_16980.

beta-Oxidation (module M00087, complete in this genome):
Step 1: Palmitoyl-CoA <=> trans-Hexadec-2-enoyl-CoA. Palmitoyl-CoA + FAD <=> trans-Hexadec-2-enoyl-CoA + FADH2 (R01279, EC 1.3.99.-). Catalysed by acyl-CoA dehydrogenase: fadE (AOT14_26600).
Step 2: trans-Hexadec-2-enoyl-CoA <=> (S)-3-Hydroxyhexadecanoyl-CoA. (S)-3-Hydroxyhexadecanoyl-CoA <=> trans-Hexadec-2-enoyl-CoA + H2O (R04738, EC 4.2.1.17). Catalysed by 3-hydroxyacyl-CoA dehydrogenase / enoyl-CoA hydratase / 3-hydroxybutyryl-CoA epimerase: AOT14_12840.
Step 3: (S)-3-Hydroxyhexadecanoyl-CoA <=> 3-Oxopalmitoyl-CoA. (S)-3-Hydroxyhexadecanoyl-CoA + NAD+ <=> 3-Oxopalmitoyl-CoA + NADH + H+ (R04737, EC 1.1.1.35). Catalysed by 3-hydroxyacyl-CoA dehydrogenase: AOT14_01810; 3-hydroxyacyl-CoA dehydrogenase / enoyl-CoA hydratase / 3-hydroxybutyryl-CoA epimerase: AOT14_12840; 3-hydroxyacyl-CoA dehydrogenase: fadB (AOT14_21750).
Step 4: 3-Oxopalmitoyl-CoA <=> Tetradecanoyl-CoA + Acetyl-CoA. Tetradecanoyl-CoA + Acetyl-CoA <=> CoA + 3-Oxopalmitoyl-CoA (R03991, EC 2.3.1.16). Catalysed by acetyl-CoA acyltransferase: AOT14_21760.
Step 5: Tetradecanoyl-CoA <=> trans-Tetradec-2-enoyl-CoA. Tetradecanoyl-CoA + FAD <=> trans-Tetradec-2-enoyl-CoA + FADH2 (R03990, EC 1.3.99.-). Catalysed by acyl-CoA dehydrogenase: fadE.
Step 6: trans-Tetradec-2-enoyl-CoA <=> (S)-3-Hydroxytetradecanoyl-CoA. (S)-3-Hydroxytetradecanoyl-CoA <=> trans-Tetradec-2-enoyl-CoA + H2O (R04740, EC 4.2.1.17). Catalysed by 3-hydroxyacyl-CoA dehydrogenase / enoyl-CoA hydratase / 3-hydroxybutyryl-CoA epimerase: AOT14_12840.
Step 7: (S)-3-Hydroxytetradecanoyl-CoA <=> 3-Oxotetradecanoyl-CoA. (S)-3-Hydroxytetradecanoyl-CoA + NAD+ <=> 3-Oxotetradecanoyl-CoA + NADH (R04739, EC 1.1.1.35). Catalysed by 3-hydroxyacyl-CoA dehydrogenase: AOT14_01810; 3-hydroxyacyl-CoA dehydrogenase / enoyl-CoA hydratase / 3-hydroxybutyryl-CoA epimerase: AOT14_12840; 3-hydroxyacyl-CoA dehydrogenase: fadB.
Step 8: 3-Oxotetradecanoyl-CoA <=> Lauroyl-CoA + Acetyl-CoA. Lauroyl-CoA + Acetyl-CoA <=> CoA + 3-Oxotetradecanoyl-CoA (R03858, EC 2.3.1.16). Catalysed by acetyl-CoA acyltransferase: AOT14_21760.
Step 9: Lauroyl-CoA <=> 2-trans-Dodecenoyl-CoA. Lauroyl-CoA + FAD <=> 2-trans-Dodecenoyl-CoA + FADH2 (R03857, EC 1.3.99.-). Catalysed by acyl-CoA dehydrogenase: fadE.
Step 10: 2-trans-Dodecenoyl-CoA <=> (S)-3-Hydroxydodecanoyl-CoA. (S)-3-Hydroxydodecanoyl-CoA <=> 2-trans-Dodecenoyl-CoA + H2O (R04170, EC 4.2.1.17). Catalysed by 3-hydroxyacyl-CoA dehydrogenase / enoyl-CoA hydratase / 3-hydroxybutyryl-CoA epimerase: AOT14_12840.
Step 11: (S)-3-Hydroxydodecanoyl-CoA <=> 3-Oxododecanoyl-CoA. (S)-3-Hydroxydodecanoyl-CoA + NAD+ <=> 3-Oxododecanoyl-CoA + NADH + H+ (R04741, EC 1.1.1.35). Catalysed by 3-hydroxyacyl-CoA dehydrogenase: AOT14_01810; 3-hydroxyacyl-CoA dehydrogenase / enoyl-CoA hydratase / 3-hydroxybutyryl-CoA epimerase: AOT14_12840; 3-hydroxyacyl-CoA dehydrogenase: fadB.
Step 12: 3-Oxododecanoyl-CoA <=> Decanoyl-CoA + Acetyl-CoA. Decanoyl-CoA + Acetyl-CoA <=> CoA + 3-Oxododecanoyl-CoA (R04742, EC 2.3.1.16). Catalysed by acetyl-CoA acyltransferase: AOT14_21760.
Step 13: Decanoyl-CoA <=> trans-Dec-2-enoyl-CoA. Decanoyl-CoA + FAD <=> trans-Dec-2-enoyl-CoA + FADH2 (R04754, EC 1.3.99.-). Catalysed by acyl-CoA dehydrogenase: fadE.
Step 14: trans-Dec-2-enoyl-CoA <=> (S)-Hydroxydecanoyl-CoA. (S)-Hydroxydecanoyl-CoA <=> trans-Dec-2-enoyl-CoA + H2O (R04744, EC 4.2.1.17). Catalysed by 3-hydroxyacyl-CoA dehydrogenase / enoyl-CoA hydratase / 3-hydroxybutyryl-CoA epimerase: AOT14_12840.
Step 15: (S)-Hydroxydecanoyl-CoA <=> 3-Oxodecanoyl-CoA. (S)-Hydroxydecanoyl-CoA + NAD+ <=> 3-Oxodecanoyl-CoA + NADH + H+ (R04743, EC 1.1.1.35). Catalysed by 3-hydroxyacyl-CoA dehydrogenase: AOT14_01810; 3-hydroxyacyl-CoA dehydrogenase: fadB.
Step 16: 3-Oxodecanoyl-CoA <=> Octanoyl-CoA + Acetyl-CoA. Octanoyl-CoA + Acetyl-CoA <=> CoA + 3-Oxodecanoyl-CoA (R03778, EC 2.3.1.16). Catalysed by acetyl-CoA acyltransferase: AOT14_21760.
Step 17: Octanoyl-CoA <=> trans-Oct-2-enoyl-CoA. Octanoyl-CoA + FAD <=> trans-Oct-2-enoyl-CoA + FADH2 (R03777, EC 1.3.99.-). Catalysed by acyl-CoA dehydrogenase: fadE.
Step 18: trans-Oct-2-enoyl-CoA <=> (S)-3-Hydroxyoctanoyl-CoA. (S)-3-Hydroxyoctanoyl-CoA <=> trans-Oct-2-enoyl-CoA + H2O (R04746, EC 4.2.1.17). Catalysed by 3-hydroxyacyl-CoA dehydrogenase / enoyl-CoA hydratase / 3-hydroxybutyryl-CoA epimerase: AOT14_12840.
Step 19: (S)-3-Hydroxyoctanoyl-CoA <=> 3-Oxooctanoyl-CoA. (S)-3-Hydroxyoctanoyl-CoA + NAD+ <=> 3-Oxooctanoyl-CoA + NADH + H+ (R04745, EC 1.1.1.35). Catalysed by 3-hydroxyacyl-CoA dehydrogenase: AOT14_01810; 3-hydroxyacyl-CoA dehydrogenase / enoyl-CoA hydratase / 3-hydroxybutyryl-CoA epimerase: AOT14_12840; 3-hydroxyacyl-CoA dehydrogenase: fadB.
Step 20: 3-Oxooctanoyl-CoA <=> Hexanoyl-CoA + Acetyl-CoA. Hexanoyl-CoA + Acetyl-CoA <=> CoA + 3-Oxooctanoyl-CoA (R04747, EC 2.3.1.16). Catalysed by acetyl-CoA acyltransferase: AOT14_21760.
Step 21: Hexanoyl-CoA <=> trans-Hex-2-enoyl-CoA. Hexanoyl-CoA + FAD <=> trans-Hex-2-enoyl-CoA + FADH2 (R04751, EC 1.3.99.-). Catalysed by acyl-CoA dehydrogenase: fadE.
Step 22: trans-Hex-2-enoyl-CoA <=> (S)-Hydroxyhexanoyl-CoA. (S)-Hydroxyhexanoyl-CoA <=> trans-Hex-2-enoyl-CoA + H2O (R04749, EC 4.2.1.17). Catalysed by 3-hydroxyacyl-CoA dehydrogenase / enoyl-CoA hydratase / 3-hydroxybutyryl-CoA epimerase: AOT14_12840.
Step 23: (S)-Hydroxyhexanoyl-CoA <=> 3-Oxohexanoyl-CoA. (S)-Hydroxyhexanoyl-CoA + NAD+ <=> 3-Oxohexanoyl-CoA + NADH + H+ (R04748, EC 1.1.1.35). Catalysed by 3-hydroxyacyl-CoA dehydrogenase: AOT14_01810; 3-hydroxyacyl-CoA dehydrogenase / enoyl-CoA hydratase / 3-hydroxybutyryl-CoA epimerase: AOT14_12840; 3-hydroxyacyl-CoA dehydrogenase: fadB.
Step 24: 3-Oxohexanoyl-CoA <=> Butanoyl-CoA + Acetyl-CoA. Acetyl-CoA + Butanoyl-CoA <=> CoA + 3-Oxohexanoyl-CoA (R01177, EC 2.3.1.16, 2.3.1.9). Catalysed by acetyl-CoA C-acetyltransferase: fadI_1 (AOT14_04110), fadI_2 (AOT14_05220), AOT14_13150; acetyl-CoA acyltransferase: AOT14_21760.
Step 25: Butanoyl-CoA <=> Crotonoyl-CoA. Butanoyl-CoA + FAD <=> FADH2 + Crotonoyl-CoA (R01175, EC 1.3.99.-). Catalysed by acyl-CoA dehydrogenase: fadE.
Step 26: Crotonoyl-CoA <=> (S)-3-Hydroxybutanoyl-CoA. (S)-3-Hydroxybutanoyl-CoA <=> Crotonoyl-CoA + H2O (R03026, EC 4.2.1.150, 4.2.1.17). Catalysed by short-chain-enoyl-CoA hydratase: crt2 (AOT14_24490); 3-hydroxyacyl-CoA dehydrogenase / enoyl-CoA hydratase / 3-hydroxybutyryl-CoA epimerase: AOT14_12840.
Step 27: (S)-3-Hydroxybutanoyl-CoA <=> Acetoacetyl-CoA. (S)-3-Hydroxybutanoyl-CoA + NAD+ <=> Acetoacetyl-CoA + NADH + H+ (R01975, EC 1.1.1.35). Catalysed by 3-hydroxyacyl-CoA dehydrogenase: AOT14_01810; 3-hydroxyacyl-CoA dehydrogenase / enoyl-CoA hydratase / 3-hydroxybutyryl-CoA epimerase: AOT14_12840; 3-hydroxyacyl-CoA dehydrogenase: fadB.
Step 28: Acetoacetyl-CoA <=> Acetyl-CoA. 2 Acetyl-CoA <=> CoA + Acetoacetyl-CoA (R00238, EC 2.3.1.16, 2.3.1.9). Catalysed by acetyl-CoA C-acetyltransferase: fadI_1, fadI_2, AOT14_13150; acetyl-CoA acyltransferase: AOT14_21760.

Citrate cycle (TCA cycle, Krebs cycle) (module M00009, complete in this genome):
Step 1: Acetyl-CoA + Oxaloacetate <=> Citrate. Citrate + CoA <=> Acetyl-CoA + H2O + Oxaloacetate (R00351, EC 2.3.3.1, 2.3.3.5). Catalysed by citrate synthase: AOT14_26230, gltA (AOT14_28280); 2-methylcitrate synthase: prpC (AOT14_26200).
Step 2: Citrate <=> Isocitrate. Citrate <=> cis-Aconitate + H2O (R01325, EC 4.2.1.3). Catalysed by aconitate hydratase: acn (AOT14_22130); aconitate hydratase 2 / 2-methylisocitrate dehydratase: acnB (AOT14_22100). Then: Isocitrate <=> cis-Aconitate + H2O (R01900, EC 4.2.1.3). Catalysed by aconitate hydratase: acn; aconitate hydratase 2 / 2-methylisocitrate dehydratase: acnB. Alternatively: Citrate <=> Isocitrate (R01324, EC 4.2.1.3). Catalysed by aconitate hydratase: acn; aconitate hydratase 2 / 2-methylisocitrate dehydratase: acnB.
Step 3: Isocitrate <=> 2-Oxoglutarate. Isocitrate + NADP+ <=> Oxalosuccinate + NADPH + H+ (R01899, EC 1.1.1.42). Catalysed by isocitrate dehydrogenase: icd (AOT14_01100). Then: Oxalosuccinate <=> 2-Oxoglutarate + CO2 (R00268, EC 1.1.1.42). Catalysed by isocitrate dehydrogenase: icd. Alternatively: Isocitrate + NADP+ <=> 2-Oxoglutarate + CO2 + NADPH + H+ (R00267, EC 1.1.1.42). Catalysed by isocitrate dehydrogenase: icd. Alternatively: Isocitrate + NAD+ <=> 2-Oxoglutarate + CO2 + NADH + H+ (R00709, EC 1.1.1.41). Catalysed by isocitrate dehydrogenase (NAD+): AOT14_09380.
Step 4: 2-Oxoglutarate + Enzyme N6-(lipoyl)lysine => [Dihydrolipoyllysine-residue succinyltransferase] S-succinyldihydrolipoyllysine. 2-Oxoglutarate + Thiamin diphosphate <=> 3-Carboxy-1-hydroxypropyl-ThPP + CO2 (R00621, EC 1.2.4.2). Catalysed by 2-oxoglutarate dehydrogenase E1 component: sucA (AOT14_23280). Then: 3-Carboxy-1-hydroxypropyl-ThPP + Enzyme N6-(lipoyl)lysine <=> [Dihydrolipoyllysine-residue succinyltransferase] S-succinyldihydrolipoyllysine + Thiamin diphosphate (R03316, EC 1.2.4.2). Catalysed by 2-oxoglutarate dehydrogenase E1 component: sucA. Alternatively: 2-Oxoglutarate + Enzyme N6-(lipoyl)lysine <=> [Dihydrolipoyllysine-residue succinyltransferase] S-succinyldihydrolipoyllysine + CO2 (R01700, EC 1.2.4.2). Catalysed by 2-oxoglutarate dehydrogenase E1 component: sucA.
Step 5: [Dihydrolipoyllysine-residue succinyltransferase] S-succinyldihydrolipoyllysine => Succinyl-CoA + Enzyme N6-(dihydrolipoyl)lysine. Succinyl-CoA + Enzyme N6-(dihydrolipoyl)lysine <=> CoA + [Dihydrolipoyllysine-residue succinyltransferase] S-succinyldihydrolipoyllysine (R02570, EC 2.3.1.61). Catalysed by 2-oxoglutarate dehydrogenase E2 component (dihydrolipoamide succinyltransferase): sucB (AOT14_23290).
Step 6: Enzyme N6-(dihydrolipoyl)lysine <=> Enzyme N6-(lipoyl)lysine. Enzyme N6-(dihydrolipoyl)lysine + NAD+ <=> Enzyme N6-(lipoyl)lysine + NADH + H+ (R07618, EC 1.8.1.4). Catalysed by dihydrolipoyl dehydrogenase: lpdA (AOT14_03040), odhL (AOT14_23300).
Step 7: Succinyl-CoA <=> Succinate. ATP + Succinate + CoA <=> ADP + Orthophosphate + Succinyl-CoA (R00405, EC 6.2.1.5). Catalysed by succinyl-CoA synthetase alpha subunit: sucD (AOT14_27410); succinyl-CoA synthetase beta subunit: sucC (AOT14_27420). Alternatively: Succinyl-CoA + Acetate <=> Acetyl-CoA + Succinate (R10343, EC 2.8.3.18). Catalysed by succinyl-CoA:acetate CoA-transferase: AOT14_31100.
Step 8: Succinate <=> Fumarate. Quinone + Succinate <=> Hydroquinone + Fumarate (R02164, EC 1.3.5.1). Catalysed by succinate dehydrogenase flavoprotein subunit: sdhA_2 (AOT14_16560); succinate dehydrogenase iron-sulfur subunit: sdhB (AOT14_16570); succinate dehydrogenase cytochrome b subunit: sdhC (AOT14_16540); succinate dehydrogenase membrane anchor subunit: sdhD (AOT14_16550).
Step 9: Fumarate <=> (S)-Malate. (S)-Malate <=> Fumarate + H2O (R01082, EC 4.2.1.2). Catalysed by fumarate hydratase, class I: AOT14_17300; fumarate hydratase, class II: fumC (AOT14_23210).
Step 10: (S)-Malate <=> Oxaloacetate. (S)-Malate + NAD+ <=> Oxaloacetate + NADH + H+ (R00342, EC 1.1.1.37). Catalysed by malate dehydrogenase: mdh (AOT14_08890).

Tetrahydrofolate biosynthesis, GTP => THF (module M00126, complete in this genome):
Step 1: GTP <=> Formamidopyrimidine nucleoside triphosphate. GTP + H2O <=> Formamidopyrimidine nucleoside triphosphate (R00428, EC 3.5.4.16). Catalysed by GTP cyclohydrolase IA: folE (AOT14_00360), AOT14_02400.
Step 2: Formamidopyrimidine nucleoside triphosphate <=> 2,5-Diaminopyrimidine nucleoside triphosphate. Formamidopyrimidine nucleoside triphosphate + H2O <=> 2,5-Diaminopyrimidine nucleoside triphosphate + Formate (R05046, EC 3.5.4.16). Catalysed by GTP cyclohydrolase IA: folE, AOT14_02400.
Step 3: 2,5-Diaminopyrimidine nucleoside triphosphate <=> 2,5-Diamino-6-(5'-triphosphoryl-3',4'-trihydroxy-2'-oxopentyl)-amino-4-oxopyrimidine (R05048, EC 3.5.4.16). Catalysed by GTP cyclohydrolase IA: folE, AOT14_02400.
Step 4: 2,5-Diamino-6-(5'-triphosphoryl-3',4'-trihydroxy-2'-oxopentyl)-amino-4-oxopyrimidine <=> 7,8-Dihydroneopterin 3'-triphosphate. 7,8-Dihydroneopterin 3'-triphosphate + H2O <=> 2,5-Diamino-6-(5'-triphosphoryl-3',4'-trihydroxy-2'-oxopentyl)-amino-4-oxopyrimidine (R04639, EC 3.5.4.16). Catalysed by GTP cyclohydrolase IA: folE, AOT14_02400.
Step 5: 7,8-Dihydroneopterin 3'-triphosphate <=> Dihydroneopterin phosphate. Reaction R04638. No gene is listed for this step.
Step 6: Dihydroneopterin phosphate <=> 7,8-Dihydroneopterin. Reaction R04621. No gene is listed for this step.
* Alternative to steps 5-6: 7,8-Dihydroneopterin 3'-triphosphate <=> 7,8-Dihydroneopterin. 7,8-Dihydroneopterin 3'-triphosphate + 3 H2O <=> 7,8-Dihydroneopterin + 3 Orthophosphate (R04620, EC 3.1.3.1). Catalysed by alkaline phosphatase: AOT14_24000; alkaline phosphatase D: AOT14_10380.
Step 7: 7,8-Dihydroneopterin <=> 6-(Hydroxymethyl)-7,8-dihydropterin. 7,8-Dihydroneopterin <=> Glycolaldehyde + 6-(Hydroxymethyl)-7,8-dihydropterin (R03504, EC 4.1.2.25). Catalysed by 7,8-dihydroneopterin aldolase/epimerase/oxygenase: folB (AOT14_00780).
Step 8: 6-(Hydroxymethyl)-7,8-dihydropterin <=> 6-Hydroxymethyl-7,8-dihydropterin diphosphate. ATP + 6-(Hydroxymethyl)-7,8-dihydropterin <=> AMP + 6-Hydroxymethyl-7,8-dihydropterin diphosphate (R03503, EC 2.7.6.3). Catalysed by 2-amino-4-hydroxy-6-hydroxymethyldihydropteridine diphosphokinase: folK_1 (AOT14_07070), folK_2 (AOT14_22450).
Step 9: From the product of step 7: 6-(Hydroxymethyl)-7,8-dihydropterin <=> Dihydropteroate. 6-(Hydroxymethyl)-7,8-dihydropterin + 4-Aminobenzoate <=> Dihydropteroate + H2O (R03066, EC 2.5.1.15). Catalysed by dihydropteroate synthase: folP (AOT14_14750).
Step 10: From the product of step 8: 6-Hydroxymethyl-7,8-dihydropterin diphosphate <=> Dihydropteroate. 6-Hydroxymethyl-7,8-dihydropterin diphosphate + 4-Aminobenzoate <=> Diphosphate + Dihydropteroate (R03067, EC 2.5.1.15). Catalysed by dihydropteroate synthase: folP.
Step 11: Dihydropteroate <=> Dihydrofolate. ATP + Dihydropteroate + L-Glutamate <=> ADP + Orthophosphate + Dihydrofolate (R02237, EC 6.3.2.12, 6.3.2.17). Catalysed by dihydrofolate synthase / folylpolyglutamate synthase: folC (AOT14_09210).
Step 12: Dihydrofolate <=> Tetrahydrofolate. Tetrahydrofolate + NAD+ <=> Dihydrofolate + NADH + H+ (R00936, EC 1.5.1.3). Catalysed by dihydrofolate reductase: folA (AOT14_29500). Alternatively: Tetrahydrofolate + NADP+ <=> Dihydrofolate + NADPH + H+ (R00939, EC 1.5.1.3). Catalysed by dihydrofolate reductase: folA.

De novo purine biosynthesis, PRPP + glutamine => IMP (module M00048, complete in this genome):
Step 1: 5-Phospho-alpha-D-ribose 1-diphosphate + L-Glutamine <=> 5-Phosphoribosylamine. 5-Phosphoribosylamine + Diphosphate + L-Glutamate <=> L-Glutamine + 5-Phospho-alpha-D-ribose 1-diphosphate + H2O (R01072, EC 2.4.2.14). Catalysed by amidophosphoribosyltransferase: purF (AOT14_09240).
Step 2: 5-Phosphoribosylamine <=> 5'-Phosphoribosylglycinamide. ATP + 5-Phosphoribosylamine + Glycine <=> ADP + Orthophosphate + 5'-Phosphoribosylglycinamide (R04144, EC 6.3.4.13). Catalysed by phosphoribosylamine---glycine ligase: purD (AOT14_31300).
Step 3: 5'-Phosphoribosylglycinamide <=> 5'-Phosphoribosyl-N-formylglycinamide. 10-Formyltetrahydrofolate + 5'-Phosphoribosylglycinamide <=> Tetrahydrofolate + 5'-Phosphoribosyl-N-formylglycinamide (R04325, EC 2.1.2.2). Catalysed by phosphoribosylglycinamide formyltransferase 1: purN (AOT14_27380). Alternatively: Formate + ATP + 5'-Phosphoribosylglycinamide <=> ADP + Orthophosphate + 5'-Phosphoribosyl-N-formylglycinamide (R06974, EC 6.3.1.21). Catalysed by phosphoribosylglycinamide formyltransferase 2: purT (AOT14_25530).
Step 4: 5'-Phosphoribosyl-N-formylglycinamide <=> 2-(Formamido)-N1-(5'-phosphoribosyl)acetamidine. ATP + 5'-Phosphoribosyl-N-formylglycinamide + L-Glutamine + H2O <=> ADP + Orthophosphate + 2-(Formamido)-N1-(5'-phosphoribosyl)acetamidine + L-Glutamate (R04463, EC 6.3.5.3). Catalysed by phosphoribosylformylglycinamidine synthase: purL (AOT14_30450).
Step 5: 2-(Formamido)-N1-(5'-phosphoribosyl)acetamidine <=> Aminoimidazole ribotide. ATP + 2-(Formamido)-N1-(5'-phosphoribosyl)acetamidine <=> ADP + Orthophosphate + Aminoimidazole ribotide (R04208, EC 6.3.3.1). Catalysed by phosphoribosylformylglycinamidine cyclo-ligase: purM (AOT14_27350).
Step 6: Aminoimidazole ribotide <=> 5-Carboxyamino-1-(5-phospho-D-ribosyl)imidazole. ATP + Aminoimidazole ribotide + HCO3- <=> ADP + Orthophosphate + 5-Carboxyamino-1-(5-phospho-D-ribosyl)imidazole (R07404, EC 6.3.4.18). Catalysed by 5-(carboxyamino)imidazole ribonucleotide synthase: purK (AOT14_14080).
Step 7: 5-Carboxyamino-1-(5-phospho-D-ribosyl)imidazole <=> 1-(5-Phospho-D-ribosyl)-5-amino-4-imidazolecarboxylate (R07405, EC 5.4.99.18). Catalysed by 5-(carboxyamino)imidazole ribonucleotide mutase: purE (AOT14_14070).
Step 8: 1-(5-Phospho-D-ribosyl)-5-amino-4-imidazolecarboxylate <=> 1-(5'-Phosphoribosyl)-5-amino-4-(N-succinocarboxamide)-imidazole. ATP + 1-(5-Phospho-D-ribosyl)-5-amino-4-imidazolecarboxylate + L-Aspartate <=> ADP + Orthophosphate + 1-(5'-Phosphoribosyl)-5-amino-4-(N-succinocarboxamide)-imidazole (R04591, EC 6.3.2.6). Catalysed by phosphoribosylaminoimidazole-succinocarboxamide synthase: purC (AOT14_32650).
Step 9: 1-(5'-Phosphoribosyl)-5-amino-4-(N-succinocarboxamide)-imidazole <=> 1-(5'-Phosphoribosyl)-5-amino-4-imidazolecarboxamide. 1-(5'-Phosphoribosyl)-5-amino-4-(N-succinocarboxamide)-imidazole <=> Fumarate + 1-(5'-Phosphoribosyl)-5-amino-4-imidazolecarboxamide (R04559, EC 4.3.2.2). Catalysed by adenylosuccinate lyase: purB (AOT14_23220).
Step 10: 1-(5'-Phosphoribosyl)-5-amino-4-imidazolecarboxamide <=> 1-(5'-Phosphoribosyl)-5-formamido-4-imidazolecarboxamide. 10-Formyltetrahydrofolate + 1-(5'-Phosphoribosyl)-5-amino-4-imidazolecarboxamide <=> Tetrahydrofolate + 1-(5'-Phosphoribosyl)-5-formamido-4-imidazolecarboxamide (R04560, EC 2.1.2.3). Catalysed by phosphoribosylaminoimidazolecarboxamide formyltransferase / IMP cyclohydrolase: purH (AOT14_31270).
Step 11: 1-(5'-Phosphoribosyl)-5-formamido-4-imidazolecarboxamide <=> IMP. IMP + H2O <=> 1-(5'-Phosphoribosyl)-5-formamido-4-imidazolecarboxamide (R01127, EC 3.5.4.10). Catalysed by phosphoribosylaminoimidazolecarboxamide formyltransferase / IMP cyclohydrolase: purH.
